Pathway: Biosynthesis of cofactors - Methylobacterium sp. CLZ (part 2 of 2)
KEGG pathway mecl01240
Organism: Methylobacterium sp. CLZ (Prokaryotes > Bacteria > Alphaproteobacteria > Methylobacterium)
Projected from a reference pathway through KEGG orthologs, so not all of it need apply to this organism.
Only part of this genome's gene assignments is listed here.

## Riboflavin biosynthesis, plants and bacteria, GTP => riboflavin/FMN/FAD (module M00125, partly present)
Step 5: New starting compound: D-Ribulose 5-phosphate => L-3,4-Dihydroxybutan-2-one 4-phosphate. D-Ribulose 5-phosphate <=> L-3,4-Dihydroxybutan-2-one 4-phosphate + Formate (R07281, EC 4.1.99.12). Catalysed by 3,4-dihydroxy 2-butanone 4-phosphate synthase / GTP cyclohydrolase II: ribB.
Step 6: 5-Amino-6-(1-D-ribitylamino)uracil + L-3,4-Dihydroxybutan-2-one 4-phosphate => 6,7-Dimethyl-8-(D-ribityl)lumazine. 5-Amino-6-(1-D-ribitylamino)uracil + L-3,4-Dihydroxybutan-2-one 4-phosphate <=> 6,7-Dimethyl-8-(D-ribityl)lumazine + 2 H2O + Orthophosphate (R04457, EC 2.5.1.78). Catalysed by 6,7-dimethyl-8-ribityllumazine synthase: CLZ_14585.
Step 7: 6,7-Dimethyl-8-(D-ribityl)lumazine => Riboflavin. 2 6,7-Dimethyl-8-(D-ribityl)lumazine <=> Riboflavin + 5-Amino-6-(1-D-ribitylamino)uracil (R00066, EC 2.5.1.9). Catalysed by riboflavin synthase: CLZ_14610.
Step 8: Riboflavin => FMN. Reaction R00549.
Step 9: FMN => FAD. Reaction R00161.

## De novo pyrimidine biosynthesis, glutamine (+ PRPP) => UMP (module M00051, partly present)
Step 1: L-Glutamine => Carbamoyl phosphate. 2 ATP + L-Glutamine + HCO3- + H2O <=> 2 ADP + Orthophosphate + L-Glutamate + Carbamoyl phosphate (R00575, EC 6.3.5.5). Catalysed by carbamoyl-phosphate synthase large subunit: carB (CLZ_04830); carbamoyl-phosphate synthase small subunit: carA (CLZ_02590).
Step 2: Carbamoyl phosphate => N-Carbamoyl-L-aspartate. Carbamoyl phosphate + L-Aspartate <=> Orthophosphate + N-Carbamoyl-L-aspartate (R01397, EC 2.1.3.2). Catalysed by aspartate carbamoyltransferase catalytic subunit: CLZ_15290.
Step 3: N-Carbamoyl-L-aspartate => (S)-Dihydroorotate. (S)-Dihydroorotate + H2O <=> N-Carbamoyl-L-aspartate (R01993, EC 3.5.2.3). Catalysed by dihydroorotase: CLZ_21275.
Step 4: (S)-Dihydroorotate => Orotate. (S)-Dihydroorotate + Quinone <=> Orotate + Hydroquinone (R01868, EC 1.3.5.2). Catalysed by dihydroorotate dehydrogenase: CLZ_09395.
Step 5: Orotate + 5-Phospho-alpha-D-ribose 1-diphosphate => Orotidine 5'-phosphate. Orotidine 5'-phosphate + Diphosphate <=> Orotate + 5-Phospho-alpha-D-ribose 1-diphosphate (R01870, EC 2.4.2.10). Catalysed by orotate phosphoribosyltransferase: CLZ_14745.
Step 6: Orotidine 5'-phosphate => UMP. Orotidine 5'-phosphate <=> UMP + CO2 (R00965, EC 4.1.1.23). Catalysed by orotidine-5'-phosphate decarboxylase: pyrF (CLZ_06965).

## Pimeloyl-ACP biosynthesis, BioC-BioH pathway, malonyl-ACP => pimeloyl-ACP (module M00572, partly present)
Step 1: Malonyl-[acyl-carrier protein] => Malonyl-[acp] methyl ester. Reaction R09543.
Step 2: Malonyl-[acp] methyl ester => 3-Ketoglutaryl-[acp] methyl ester. Malonyl-[acp] methyl ester + Malonyl-[acyl-carrier protein] <=> 3-Ketoglutaryl-[acp] methyl ester + CO2 + Acyl-carrier protein (R10115, EC 2.3.1.41). Catalysed by 3-oxoacyl-[acyl-carrier-protein] synthase I: fabB (CLZ_02130).
Step 3: 3-Ketoglutaryl-[acp] methyl ester => 3-Hydroxyglutaryl-[acp] methyl ester. Reaction R10116.
Step 4: 3-Hydroxyglutaryl-[acp] methyl ester => Enoylglutaryl-[acp] methyl ester. 3-Hydroxyglutaryl-[acp] methyl ester <=> Enoylglutaryl-[acp] methyl ester + H2O (R10117, EC 4.2.1.59). Catalysed by 3-hydroxyacyl-[acyl-carrier-protein] dehydratase: CLZ_22870, fabZ (CLZ_23465).
Step 5: Enoylglutaryl-[acp] methyl ester => Glutaryl-[acp] methyl ester. Enoylglutaryl-[acp] methyl ester + NADPH + H+ <=> Glutaryl-[acp] methyl ester + NADP+ (R10118, EC 1.3.1.10). Catalysed by enoyl-[acyl-carrier protein] reductase I: fabI (CLZ_02135), fabI (CLZ_21225).
Step 6: Glutaryl-[acp] methyl ester => 3-Ketopimeloyl-[acp] methyl ester. Glutaryl-[acp] methyl ester + Malonyl-[acyl-carrier protein] <=> 3-Ketopimeloyl-[acp] methyl ester + CO2 + Acyl-carrier protein (R10119, EC 2.3.1.41). Catalysed by 3-oxoacyl-[acyl-carrier-protein] synthase I: fabB.
Step 7: 3-Ketopimeloyl-[acp] methyl ester => 3-Hydroxypimeloyl-[acp] methyl ester. Reaction R10120.
Step 8: 3-Hydroxypimeloyl-[acp] methyl ester => Enoylpimeloyl-[acp] methyl ester. 3-Hydroxypimeloyl-[acp] methyl ester <=> Enoylpimeloyl-[acp] methyl ester + H2O (R10121, EC 4.2.1.59). Catalysed by 3-hydroxyacyl-[acyl-carrier-protein] dehydratase: CLZ_22870, fabZ.
Step 9: Enoylpimeloyl-[acp] methyl ester => Pimeloyl-[acyl-carrier protein] methyl ester. Enoylpimeloyl-[acp] methyl ester + NADPH + H+ <=> Pimeloyl-[acyl-carrier protein] methyl ester + NADP+ (R10122, EC 1.3.1.10). Catalysed by enoyl-[acyl-carrier protein] reductase I: fabI.
Step 10: Pimeloyl-[acyl-carrier protein] methyl ester => Pimeloyl-[acyl-carrier protein]. Reaction R09725.

## Pyridoxal phosphate biosynthesis, erythrose-4P => pyridoxal-P (module M00124, partly present)
Step 1: D-Erythrose 4-phosphate <=> 4-Phospho-D-erythronate. Reaction R01825.
Step 2: 4-Phospho-D-erythronate <=> 2-Oxo-3-hydroxy-4-phosphobutanoate. Reaction R04210.
Step 3: 2-Oxo-3-hydroxy-4-phosphobutanoate <=> O-Phospho-4-hydroxy-L-threonine. O-Phospho-4-hydroxy-L-threonine + 2-Oxoglutarate <=> 2-Oxo-3-hydroxy-4-phosphobutanoate + L-Glutamate (R05085, EC 2.6.1.52). Catalysed by phosphoserine aminotransferase: CLZ_02830.
Step 4: O-Phospho-4-hydroxy-L-threonine => 2-Amino-3-oxo-4-phosphonooxybutyrate. O-Phospho-4-hydroxy-L-threonine + NAD+ <=> 2-Amino-3-oxo-4-phosphonooxybutyrate + NADH + H+ (R05681, EC 1.1.1.262). Catalysed by 4-hydroxythreonine-4-phosphate dehydrogenase: pdxA (CLZ_17455).
Step 5: 2-Amino-3-oxo-4-phosphonooxybutyrate => 3-Amino-2-oxopropyl phosphate. 2-Amino-3-oxo-4-phosphonooxybutyrate <=> 3-Amino-2-oxopropyl phosphate + CO2 (R07406, EC 1.1.1.262). Catalysed by 4-hydroxythreonine-4-phosphate dehydrogenase: pdxA.
Step 6: 3-Amino-2-oxopropyl phosphate => Pyridoxine phosphate. 3-Amino-2-oxopropyl phosphate + 1-Deoxy-D-xylulose 5-phosphate <=> Pyridoxine phosphate + Orthophosphate + 2 H2O (R05838, EC 2.6.99.2). Catalysed by pyridoxine 5-phosphate synthase: CLZ_10270.
Step 7: Pyridoxine phosphate => Pyridoxal phosphate. Pyridoxine phosphate + Oxygen <=> Hydrogen peroxide + Pyridoxal phosphate (R00278, EC 1.4.3.5). Catalysed by pyridoxamine 5'-phosphate oxidase: CLZ_21045, pdxH (CLZ_21240).

## Thiamine biosynthesis, prokaryotes, AIR (+ DXP/glycine) => TMP/TPP (module M00895, partly present)
Step 1: Sulfur-carrier protein => Adenylyl-[sulfur-carrier protein]. Reaction R07459.
Step 2: Adenylyl-[sulfur-carrier protein] => Thiocarboxy-[sulfur-carrier protein]. Reaction R07461.
Step 3: New starting compound: Glycine => Iminoglycine. Glycine + Oxygen <=> Iminoglycine + Hydrogen peroxide (R07463, EC 1.4.3.19). Catalysed by glycine oxidase: thiO (CLZ_02540).
Step 4: 1-Deoxy-D-xylulose 5-phosphate + Iminoglycine + Thiocarboxy-[sulfur-carrier protein] => 2-[(2R,5Z)-2-Carboxy-4-methylthiazol-5(2H)-ylidene]ethyl phosphate. 1-Deoxy-D-xylulose 5-phosphate + Iminoglycine + Thiocarboxy-[sulfur-carrier protein] <=> 2-[(2R,5Z)-2-Carboxy-4-methylthiazol-5(2H)-ylidene]ethyl phosphate + Sulfur-carrier protein + 2 H2O (R10247, EC 2.8.1.10). Catalysed by thiazole synthase: thiG (CLZ_02530).
Step 5: 2-[(2R,5Z)-2-Carboxy-4-methylthiazol-5(2H)-ylidene]ethyl phosphate => 2-(2-Carboxy-4-methylthiazol-5-yl)ethyl phosphate. Reaction R09977.
Step 6: New starting compound: Aminoimidazole ribotide => 4-Amino-2-methyl-5-(phosphooxymethyl)pyrimidine. Aminoimidazole ribotide + S-Adenosyl-L-methionine <=> 4-Amino-2-methyl-5-(phosphooxymethyl)pyrimidine + 5'-Deoxyadenosine + L-Methionine + Formate + CO (R03472, EC 4.1.99.17). Catalysed by phosphomethylpyrimidine synthase: thiC (CLZ_07555).
Step 7: 4-Amino-2-methyl-5-(phosphooxymethyl)pyrimidine => 4-Amino-5-hydroxymethyl-2-methylpyrimidine diphosphate. ATP + 4-Amino-2-methyl-5-(phosphooxymethyl)pyrimidine <=> ADP + 4-Amino-5-hydroxymethyl-2-methylpyrimidine diphosphate (R04509, EC 2.7.4.7). Catalysed by hydroxymethylpyrimidine/phosphomethylpyrimidine kinase: thiD (CLZ_22400).
Step 8: 4-Amino-5-hydroxymethyl-2-methylpyrimidine diphosphate + 2-(2-Carboxy-4-methylthiazol-5-yl)ethyl phosphate => Thiamin monophosphate. Reaction R10712.
Step 9: Thiamin monophosphate => Thiamin diphosphate. ATP + Thiamin monophosphate <=> ADP + Thiamin diphosphate (R00617, EC 2.7.4.16). Catalysed by thiamine-monophosphate kinase: thiL (CLZ_14575).

## Molybdenum cofactor biosynthesis, GTP => molybdenum cofactor (module M00880, partly present)
Step 1: GTP => (8S)-3',8-Cyclo-7,8-dihydroguanosine 5'-triphosphate. GTP + S-Adenosyl-L-methionine + Reduced acceptor <=> (8S)-3',8-Cyclo-7,8-dihydroguanosine 5'-triphosphate + 5'-Deoxyadenosine + L-Methionine + Acceptor (R09394, EC 4.1.99.22). Catalysed by GTP 3',8-cyclase: moaA (CLZ_12030).
Step 2: (8S)-3',8-Cyclo-7,8-dihydroguanosine 5'-triphosphate => Precursor Z. (8S)-3',8-Cyclo-7,8-dihydroguanosine 5'-triphosphate + H2O <=> Precursor Z + Diphosphate (R11372, EC 4.6.1.17). Catalysed by cyclic pyranopterin monophosphate synthase: moaC (CLZ_23455).
Step 3: Precursor Z => Molybdopterin. Precursor Z + 2 Thiocarboxy-[sulfur-carrier protein] <=> Molybdopterin + 2 Sulfur-carrier protein (R09395, EC 2.8.1.12). Catalysed by molybdopterin synthase catalytic subunit: CLZ_06885.
Step 4: Molybdopterin => Adenylated molybdopterin. ATP + Molybdopterin <=> Diphosphate + Adenylated molybdopterin (R09726, EC 2.7.7.75). Catalysed by molybdopterin adenylyltransferase: moaB (CLZ_04300).
Step 5: Adenylated molybdopterin => Molybdoenzyme molybdenum cofactor. Reaction R09735.

## Pantothenate biosynthesis, valine/L-aspartate => pantothenate (module M00119, partly present)
Step 1: L-Valine <=> 3-Methyl-2-oxobutanoic acid. Reaction R01214.
Step 2: 3-Methyl-2-oxobutanoic acid => 2-Dehydropantoate. 5,10-Methylenetetrahydrofolate + 3-Methyl-2-oxobutanoic acid + H2O <=> Tetrahydrofolate + 2-Dehydropantoate (R01226, EC 2.1.2.11). Catalysed by 3-methyl-2-oxobutanoate hydroxymethyltransferase: panB (CLZ_08070).
Step 3: 2-Dehydropantoate => (R)-Pantoate. (R)-Pantoate + NADP+ <=> 2-Dehydropantoate + NADPH + H+ (R02472, EC 1.1.1.169). Catalysed by 2-dehydropantoate 2-reductase: CLZ_09585, panE (CLZ_13410).
Step 4: New starting compound: L-Aspartate => beta-Alanine. Reaction R00489.
Step 5: (R)-Pantoate + beta-Alanine => Pantothenate. ATP + (R)-Pantoate + beta-Alanine <=> AMP + Diphosphate + Pantothenate (R02473, EC 6.3.2.1). Catalysed by pantoate--beta-alanine ligase: CLZ_10115.

## Methanofuran biosynthesis (module M00935, partly present)
Step 1: D-Glyceraldehyde 3-phosphate => (5-Formylfuran-3-yl)methyl phosphate. (5-Formylfuran-3-yl)methyl phosphate + Orthophosphate + 2 H2O <=> 2 D-Glyceraldehyde 3-phosphate (R10935, EC 4.2.3.153). Catalysed by (5-formylfuran-3-yl)methyl phosphate synthase: CLZ_08355.
Step 2: (5-Formylfuran-3-yl)methyl phosphate => [5-(Aminomethyl)furan-3-yl]methyl phosphate. Reaction R11038.
Step 3: [5-(Aminomethyl)furan-3-yl]methyl phosphate => [5-(Aminomethyl)furan-3-yl]methyl diphosphate. [5-(Aminomethyl)furan-3-yl]methyl phosphate + ATP <=> [5-(Aminomethyl)furan-3-yl]methyl diphosphate + ADP (R11039, EC 2.7.4.31). Catalysed by 5-(aminomethyl)-3-furanmethanol phosphate kinase: CLZ_08350.
Step 4: New starting compound: L-Tyrosine => Tyramine. Reaction R00736.
Step 5: Tyramine => gamma-Glutamyltyramine. Reaction R10902.
Step 6: [5-(Aminomethyl)furan-3-yl]methyl diphosphate + gamma-Glutamyltyramine => (4-{4-[2-(gamma-L-Glutamylamino)ethyl]phenoxymethyl}furan-2-yl)methanamine. [5-(Aminomethyl)furan-3-yl]methyl diphosphate + gamma-Glutamyltyramine <=> (4-{4-[2-(gamma-L-Glutamylamino)ethyl]phenoxymethyl}furan-2-yl)methanamine + Diphosphate (R11040, EC 2.5.1.131). Catalysed by (4-(4-[2-(gamma-L-glutamylamino)ethyl]phenoxymethyl)furan-2-yl)methanamine synthase: CLZ_08315.

## Further reactions
  Demethylmenaquinol => Menaquinol. Demethylmenaquinol + S-Adenosyl-L-methionine <=> Menaquinol + S-Adenosyl-L-homocysteine (R09736, EC 2.1.1.163). Catalysed by demethylmenaquinone methyltransferase / 2-methoxy-6-polyprenyl-1,4-benzoquinol methylase: ubiE (CLZ_19380).
  4-Hydroxybenzoate + all-trans-Polyprenyl diphosphate => 4-Hydroxy-3-polyprenylbenzoate. all-trans-Polyprenyl diphosphate + 4-Hydroxybenzoate <=> 4-Hydroxy-3-polyprenylbenzoate + Diphosphate (R05000, EC 2.5.1.39). Catalysed by 4-hydroxybenzoate polyprenyltransferase: CLZ_03795.
  2-Polyprenyl-6-hydroxyphenol => 2-Polyprenyl-6-methoxyphenol. 2-Polyprenyl-6-hydroxyphenol + S-Adenosyl-L-methionine <=> 2-Polyprenyl-6-methoxyphenol + S-Adenosyl-L-homocysteine (R08769, EC 2.1.1.222). Catalysed by 2-polyprenyl-6-hydroxyphenyl methylase / 3-demethylubiquinone-9 3-methyltransferase: ubiG (CLZ_04115).
  2-Methoxy-6-all-trans-polyprenyl-1,4-benzoquinol => 5-Methoxy-2-methyl-3-(all-trans-polyprenyl)benzene-1,4-diol. S-Adenosyl-L-methionine + 2-Methoxy-6-all-trans-polyprenyl-1,4-benzoquinol <=> S-Adenosyl-L-homocysteine + 5-Methoxy-2-methyl-3-(all-trans-polyprenyl)benzene-1,4-diol (R09737, EC 2.1.1.201). Catalysed by demethylmenaquinone methyltransferase / 2-methoxy-6-polyprenyl-1,4-benzoquinol methylase: ubiE.
  3-Demethylubiquinol => Ubiquinol. S-Adenosyl-L-methionine + 3-Demethylubiquinol <=> S-Adenosyl-L-homocysteine + Ubiquinol (R12657, EC 2.1.1.64). Catalysed by 2-polyprenyl-6-hydroxyphenyl methylase / 3-demethylubiquinone-9 3-methyltransferase: ubiG.
  Coproporphyrin III => Fe-coproporphyrin III. Fe-coproporphyrin III + 2 H+ <=> Coproporphyrin III + Fe2+ (R11329, EC 4.99.1.9). Catalysed by protoporphyrin/coproporphyrin ferrochelatase: CLZ_06710.
  GDP-mannose <=> GDP-L-galactose (R00889, EC 5.1.3.18). Catalysed by GDP-D-mannose 3', 5'-epimerase: CLZ_20365.
  Glycine => 5-Aminolevulinate. Succinyl-CoA + Glycine <=> 5-Aminolevulinate + CoA + CO2 (R00830, EC 2.3.1.37). Catalysed by 5-aminolevulinate synthase: hemA (CLZ_08840), hemA (CLZ_24105).
  Sirohydrochlorin => Siroheme. Siroheme + 2 H+ <=> Fe2+ + Sirohydrochlorin (R02864, EC 4.99.1.4). Catalysed by uroporphyrin-III C-methyltransferase / precorrin-2 dehydrogenase / sirohydrochlorin ferrochelatase: cobA.
  D-Glucose 1-phosphate => UDP-glucose. UTP + D-Glucose 1-phosphate <=> Diphosphate + UDP-glucose (R00289, EC 2.7.7.9). Catalysed by UTP--glucose-1-phosphate uridylyltransferase: galU (CLZ_15105).
  L-Gulonate => L-Gulono-1,4-lactone. L-Gulono-1,4-lactone + H2O <=> L-Gulonate (R02933, EC 3.1.1.17). Catalysed by gluconolactonase: CLZ_02575.
  8-Amino-7-(carboxyamino)nonanoate => Dethiobiotin. 8-Amino-7-(carboxyamino)nonanoate + ATP <=> Dethiobiotin + ADP + Orthophosphate (R12934, EC 6.3.3.3). Catalysed by dethiobiotin synthetase: bioD.
  Chorismate => 4-Amino-4-deoxychorismate. Chorismate + L-Glutamine <=> 4-Amino-4-deoxychorismate + L-Glutamate (R01716, EC 2.6.1.85). Catalysed by para-aminobenzoate synthetase component II: CLZ_19265; para-aminobenzoate synthetase component I: pabB (CLZ_19270).
  Phylloquinone => Phylloquinol. Phylloquinone + NADH + H+ <=> Phylloquinol + NAD+ (R03816, EC 1.6.5.2). Catalysed by NAD(P)H dehydrogenase (quinone): wrbA (CLZ_21160); NAD(P)H dehydrogenase (quinone): CLZ_19855.
  Heme => Heme O. Heme + H2O + trans,trans-Farnesyl diphosphate <=> Heme O + Diphosphate (R07411, EC 2.5.1.141). Catalysed by heme o synthase: CLZ_15050.
  Heme O => Heme A. Heme O + H2O + 2 Acceptor <=> Heme A + 2 Reduced acceptor (R07412, EC 1.17.99.9). Catalysed by heme a synthase: CLZ_07570.
  GTP => 7,8-Dihydroneopterin 3'-triphosphate. GTP + H2O <=> 7,8-Dihydroneopterin 3'-triphosphate + Formate (R00424, EC 3.5.4.16). Catalysed by GTP cyclohydrolase IA: folE (CLZ_10240).
  7,8-Dihydroneopterin 3'-triphosphate => 6-Pyruvoyltetrahydropterin. 7,8-Dihydroneopterin 3'-triphosphate <=> 6-Pyruvoyltetrahydropterin + Triphosphate (R04286, EC 4.2.3.12). Catalysed by 6-pyruvoyltetrahydropterin/6-carboxytetrahydropterin synthase: queD (CLZ_05130).
  Menaquinone => Menaquinol. Menaquinone + H+ + NADH <=> Menaquinol + NAD+ (R02964, EC 1.6.5.2). Catalysed by NAD(P)H dehydrogenase (quinone): wrbA; NAD(P)H dehydrogenase (quinone): CLZ_19855.
  NAD+ => NADP+. ATP + NAD+ <=> ADP + NADP+ (R00104, EC 2.7.1.23). Catalysed by NAD+ kinase: CLZ_02235.
  6-Hydroxymethyl-7,8-dihydropterin diphosphate => N-[(7,8-Dihydropterin-6-yl)methyl]-4-(beta-D-ribofuranosyl)aniline 5'-phosphate. 6-Hydroxymethyl-7,8-dihydropterin diphosphate + 4-(beta-D-Ribofuranosyl)aniline 5'-phosphate <=> N-[(7,8-Dihydropterin-6-yl)methyl]-4-(beta-D-ribofuranosyl)aniline 5'-phosphate + Diphosphate (R10339, EC 2.5.1.105). Catalysed by 7,8-dihydropterin-6-yl-methyl-4-(beta-D-ribofuranosyl)aminobenzene 5'-phosphate synthase: CLZ_19405.
  Dihydrofolate <=> Folate. Dihydrofolate + NAD+ <=> Folate + NADH + H+ (R02235, EC 1.5.1.3). Catalysed by dihydrofolate reductase: CLZ_12070.
  Folate => Tetrahydrofolate. Tetrahydrofolate + 2 NAD+ <=> Folate + 2 NADH + 2 H+ (R00937, EC 1.5.1.3). Catalysed by dihydrofolate reductase: CLZ_12070.
  Tetrahydrofolate <=> THF-L-glutamate. ATP + Tetrahydrofolate + L-Glutamate <=> ADP + Orthophosphate + THF-L-glutamate (R00942, EC 6.3.2.17). Catalysed by dihydrofolate synthase / folylpolyglutamate synthase: CLZ_22265.
  Folate => Tetrahydrofolate. Tetrahydrofolate + 2 NADP+ <=> Folate + 2 NADPH + 2 H+ (R00940, EC 1.5.1.3). Catalysed by dihydrofolate reductase: CLZ_12070.
  Dihydrofolate <=> Folate. Dihydrofolate + NADP+ <=> Folate + NADPH + H+ (R02236, EC 1.5.1.3). Catalysed by dihydrofolate reductase: CLZ_12070.
  UDP-glucuronate <=> UDP-D-galacturonate (R01385, EC 5.1.3.6). Catalysed by UDP-glucuronate 4-epimerase: CLZ_13865.
  4-Amino-5-hydroxymethyl-2-methylpyrimidine => 4-Amino-2-methyl-5-(phosphooxymethyl)pyrimidine. ATP + 4-Amino-5-hydroxymethyl-2-methylpyrimidine <=> ADP + 4-Amino-2-methyl-5-(phosphooxymethyl)pyrimidine (R03471, EC 2.7.1.49). Catalysed by hydroxymethylpyrimidine/phosphomethylpyrimidine kinase: thiD.
  Enzyme N6-(dihydrolipoyl)lysine <=> Enzyme N6-(lipoyl)lysine. Enzyme N6-(dihydrolipoyl)lysine + NAD+ <=> Enzyme N6-(lipoyl)lysine + NADH + H+ (R07618, EC 1.8.1.4). Catalysed by dihydrolipoyl dehydrogenase: CLZ_07350, lpdA (CLZ_12760).
  Pyridoxal <=> Pyridoxal phosphate. ATP + Pyridoxal <=> ADP + Pyridoxal phosphate (R00174, EC 2.7.1.35). Catalysed by pyridoxine kinase: pdxY (CLZ_12130).
  L-Methionine => S-Adenosyl-L-methionine. Orthophosphate + Diphosphate + S-Adenosyl-L-methionine <=> ATP + L-Methionine + H2O (R00177, EC 2.5.1.6). Catalysed by S-adenosylmethionine synthetase: CLZ_15260.
  Nicotinamide => Nicotinate. Nicotinamide + H2O <=> Nicotinate + Ammonia (R01268, EC 3.5.1.19). Catalysed by nicotinamidase/pyrazinamidase: pncA (CLZ_19255).
  Nicotinate => Nicotinate D-ribonucleotide. Nicotinate D-ribonucleotide + Diphosphate + ADP + Orthophosphate <=> Nicotinate + 5-Phospho-alpha-D-ribose 1-diphosphate + ATP + H2O + H+ (R01724, EC 6.3.4.21). Catalysed by nicotinate phosphoribosyltransferase: CLZ_22965.
  Cob(I)alamin => Cobamide coenzyme. ATP + Cob(I)alamin <=> Triphosphate + Cobamide coenzyme (R01492, EC 2.5.1.17). Catalysed by cob(I)alamin adenosyltransferase: CLZ_07910; cob(I)alamin adenosyltransferase: cobO.
  Pyridoxine <=> Pyridoxine phosphate. ATP + Pyridoxine <=> ADP + Pyridoxine phosphate (R01909, EC 2.7.1.35). Catalysed by pyridoxine kinase: pdxY.
  7,8-Dihydromethanopterin => 5,6,7,8-Tetrahydromethanopterin. 5,6,7,8-Tetrahydromethanopterin + NADP+ <=> 7,8-Dihydromethanopterin + H+ + NADPH (R03388, EC 1.5.1.47). Catalysed by dihydromethanopterin reductase: CLZ_19385.
  L-Cysteine => [Enzyme]-S-sulfanylcysteine. [Enzyme]-cysteine + L-Cysteine <=> [Enzyme]-S-sulfanylcysteine + L-Alanine (R07460, EC 2.8.1.7). Catalysed by cysteine desulfurase: CLZ_19610.
  Reduced FMN => Dimethylbenzimidazole. Reduced FMN + Oxygen <=> Dimethylbenzimidazole + D-Erythrose 4-phosphate + H2O (R09083, EC 1.13.11.79). Catalysed by 5,6-dimethylbenzimidazole synthase: bluB (CLZ_08925).
  7,8-Dihydrobiopterin => Tetrahydrobiopterin. Tetrahydrobiopterin + NADP+ <=> 7,8-Dihydrobiopterin + NADPH + H+ (R11765, EC 1.5.1.3). Catalysed by dihydrofolate reductase: CLZ_12070.
  THF-polyglutamate <=> THF-polyglutamate. ATP + THF-polyglutamate(n) + L-Glutamate <=> ADP + Orthophosphate + THF-polyglutamate(n+1) (R04241, EC 6.3.2.17). Catalysed by dihydrofolate synthase / folylpolyglutamate synthase: CLZ_22265.

## Modules complete in this genome
  Adenine ribonucleotide biosynthesis, IMP => ADP,ATP (M00049)
  Pyrimidine ribonucleotide biosynthesis, UMP => UDP/UTP,CDP/CTP (M00052)
  C1-unit interconversion, prokaryotes (M00140)
  NAD biosynthesis, aspartate => quinolinate => NAD (M00115)
  Glutathione biosynthesis, glutamate => glutathione (M00118)
  Coenzyme A biosynthesis, pantothenate => CoA (M00120)
  Biotin biosynthesis, pimeloyl-ACP/CoA => biotin (M00123)
  Lipoic acid biosynthesis, plants and bacteria, octanoyl-ACP => dihydrolipoyl-E2/H (M00881)
